A KEGG organism pathway
Organism: Ehrlichia chaffeensis Osceola (Prokaryotes > Bacteria > Alphaproteobacteria > Ehrlichia)
Genes are placed on KEGG's reference pathway by orthology. The organism may not use every step.

## Reactions
* (S)-3-Hydroxyhexadecanoyl-CoA <=> 3-Oxopalmitoyl-CoA. (S)-3-Hydroxyhexadecanoyl-CoA + NAD+ <=> 3-Oxopalmitoyl-CoA + NADH + H+ (R04737, EC 1.1.1.35). Catalysed by 3-hydroxyacyl-CoA dehydrogenase: ECHOSC_0521.
* (S)-3-Hydroxytetradecanoyl-CoA <=> 3-Oxotetradecanoyl-CoA. (S)-3-Hydroxytetradecanoyl-CoA + NAD+ <=> 3-Oxotetradecanoyl-CoA + NADH (R04739, EC 1.1.1.35). Catalysed by 3-hydroxyacyl-CoA dehydrogenase: ECHOSC_0521.
* (S)-3-Hydroxydodecanoyl-CoA <=> 3-Oxododecanoyl-CoA. (S)-3-Hydroxydodecanoyl-CoA + NAD+ <=> 3-Oxododecanoyl-CoA + NADH + H+ (R04741, EC 1.1.1.35). Catalysed by 3-hydroxyacyl-CoA dehydrogenase: ECHOSC_0521.
* (S)-Hydroxydecanoyl-CoA <=> 3-Oxodecanoyl-CoA. (S)-Hydroxydecanoyl-CoA + NAD+ <=> 3-Oxodecanoyl-CoA + NADH + H+ (R04743, EC 1.1.1.35). Catalysed by 3-hydroxyacyl-CoA dehydrogenase: ECHOSC_0521.
* (S)-3-Hydroxyoctanoyl-CoA <=> 3-Oxooctanoyl-CoA. (S)-3-Hydroxyoctanoyl-CoA + NAD+ <=> 3-Oxooctanoyl-CoA + NADH + H+ (R04745, EC 1.1.1.35). Catalysed by 3-hydroxyacyl-CoA dehydrogenase: ECHOSC_0521.
* (S)-Hydroxyhexanoyl-CoA <=> 3-Oxohexanoyl-CoA. (S)-Hydroxyhexanoyl-CoA + NAD+ <=> 3-Oxohexanoyl-CoA + NADH + H+ (R04748, EC 1.1.1.35). Catalysed by 3-hydroxyacyl-CoA dehydrogenase: ECHOSC_0521.
* (S)-3-Hydroxybutanoyl-CoA <=> Acetoacetyl-CoA. (S)-3-Hydroxybutanoyl-CoA + NAD+ <=> Acetoacetyl-CoA + NADH + H+ (R01975, EC 1.1.1.35). Catalysed by 3-hydroxyacyl-CoA dehydrogenase: ECHOSC_0521.

## Compounds on the reference map, across all species
CoA; Acetyl-CoA; Aldehyde; Butanoyl-CoA; Palmitoyl-CoA; Fatty acid; Primary alcohol; Acyl-carrier protein; Hexadecanoic acid; Acetoacetyl-CoA; Reduced rubredoxin; Oxidized rubredoxin; Glutarate; Hexadecanal; Glutaryl-CoA; Long-chain fatty acid; 1-Hexadecanol; Crotonoyl-CoA; (S)-3-Hydroxybutanoyl-CoA; Alkane; Lauroyl-CoA; Octanoyl-CoA; Tetradecanoyl-CoA; L-Palmitoylcarnitine; 2-trans-Dodecenoyl-CoA; omega-Hydroxy fatty acid; (R)-3-Hydroxybutanoyl-CoA; alpha-Hydroxy fatty acid; (S)-3-Hydroxyhexadecanoyl-CoA; 3-Oxopalmitoyl-CoA; (S)-3-Hydroxytetradecanoyl-CoA; 3-Oxotetradecanoyl-CoA; (S)-3-Hydroxydodecanoyl-CoA; 3-Oxododecanoyl-CoA; (S)-Hydroxydecanoyl-CoA; 3-Oxodecanoyl-CoA; (S)-3-Hydroxyoctanoyl-CoA; 3-Oxooctanoyl-CoA; (S)-Hydroxyhexanoyl-CoA; 3-Oxohexanoyl-CoA; Hexanoyl-CoA; trans-Hex-2-enoyl-CoA; trans-Hexadec-2-enoyl-CoA; trans-Tetradec-2-enoyl-CoA; Decanoyl-CoA; trans-Dec-2-enoyl-CoA; trans-Oct-2-enoyl-CoA; trans,cis-Lauro-2,6-dienoyl-CoA; cis,cis-3,6-Dodecadienoyl-CoA; Long-chain acyl-[acyl-carrier protein]

Name of this pathway: Fatty acid degradation - Ehrlichia chaffeensis Osceola
KEGG pathway echs00071
Class: Metabolism > Lipid metabolism

## Related pathways
* Citrate cycle (TCA cycle); Fatty acid biosynthesis; Glycerolipid metabolism; Glyoxylate and dicarboxylate metabolism; Butanoate metabolism
